Transport in an organism or community that the file does not name (part 2 of 2)
Subsystem of SRR9275420.asm1 (Gibbons-Lab/2021_microbiome_course_data), a genome-scale metabolic model of an organism or community that the file does not name. It holds 167 reactions and 120 genes.
The model file names no subsystems; reactions are grouped by the subsystem or pathway that their identifiers have in BiGG, VMH, KEGG or MetaCyc, so a group may be only a fragment of its pathway.

reaction | equation | compartment | EC | gene rule | PMID
MAL_D_Et: D-Malate transport (transport mechanism unknown - evidence from biolog data) | D-Malate [extracellular space] <-> D-Malate [cytosol] | several | - | - | -
MANBabc: Mannobiose transport via ABC transporter | ATP [cytosol] + H2O [cytosol] + Mannobiose (beta-1,4) [extracellular space] -> ADP [cytosol] + H+ [cytosol] + Mannobiose (beta-1,4) [cytosol] + Phosphate [cytosol] | several | - | k141_21_153 | -
MANpts: D-mannose transport via PEP:Pyr PTS | D-Mannose [extracellular space] + Phosphoenolpyruvate [cytosol] -> D-Mannose 6-phosphate [cytosol] + Pyruvate [cytosol] | several | - | k141_25_16 or (k141_16_329 and k141_25_16) | -
MELIBabc: Melibiose transport via ABC system (import) | ATP [cytosol] + H2O [cytosol] + Melibiose [extracellular space] -> ADP [cytosol] + H+ [cytosol] + Melibiose [cytosol] + Phosphate [cytosol] | several | - | k141_5_14 and k141_5_15 | -
METDabc: D-methionine transport via ABC system | ATP [cytosol] + H2O [cytosol] + D-Methionine [extracellular space] -> ADP [cytosol] + H+ [cytosol] + D-Methionine [cytosol] + Phosphate [cytosol] | several | - | (k141_16_174 and k141_16_215 and k141_16_216) or (k141_21_27 and k141_21_28 and k141_21_29) | -
METSOX1abc: L-Methionine S-oxide transport via ABC system | ATP [cytosol] + H2O [cytosol] + L-Methionine Sulfoxide [extracellular space] -> ADP [cytosol] + H+ [cytosol] + L-Methionine Sulfoxide [cytosol] + Phosphate [cytosol] | several | - | k141_21_27 and k141_21_29 | -
METSOX2abc: L-Methionine R-oxide transport via ABC system | ATP [cytosol] + H2O [cytosol] + L-methionine-R-sulfoxide [extracellular space] -> ADP [cytosol] + H+ [cytosol] + L-methionine-R-sulfoxide [cytosol] + Phosphate [cytosol] | several | - | k141_21_27 and k141_21_29 | -
METSRabc: L methionine R oxide transport via ABC system | ATP [cytosol] + H2O [cytosol] + L methionine R oxide [extracellular space] -> ADP [cytosol] + H+ [cytosol] + L methionine R oxide [cytosol] + Phosphate [cytosol] | several | - | (k141_16_174 and k141_16_215 and k141_16_216) or (k141_21_27 and k141_21_28 and k141_21_29) | -
METSabc: L methionine S oxide transport via ABC system | ATP [cytosol] + H2O [cytosol] + L Methionine S oxide [extracellular space] -> ADP [cytosol] + H+ [cytosol] + L Methionine S oxide [cytosol] + Phosphate [cytosol] | several | - | (k141_16_174 and k141_16_215 and k141_16_216) or (k141_21_27 and k141_21_28 and k141_21_29) | -
METabc: L-methionine transport via ABC system | ATP [cytosol] + H2O [cytosol] + L-Methionine [extracellular space] -> ADP [cytosol] + H+ [cytosol] + L-Methionine [cytosol] + Phosphate [cytosol] | several | - | k141_16_98 or k141_16_99 or k141_21_29 or k141_32_183 or (k141_21_27 and k141_21_29) or (k141_16_174 and k141_16_215 and k141_16_216) or (k141_21_27 and k141_21_28 and k141_21_29) | -
MNLpts: Mannitol transport via PEP:Pyr PTS | D-Mannitol [extracellular space] + Phosphoenolpyruvate [cytosol] -> D-Mannitol 1-phosphate [cytosol] + Pyruvate [cytosol] | several | - | k141_25_16 | -
MSO3abc: Methanesulfonate transport via ABC system | ATP [cytosol] + H2O [cytosol] + Methanesulfonate [extracellular space] -> ADP [cytosol] + H+ [cytosol] + Methanesulfonate [cytosol] + Phosphate [cytosol] | several | - | k141_16_280 | -
NAt3_2: Sodium proton antiporter (H:NA is 2) | 2 H+ [extracellular space] + Sodium [cytosol] -> 2 H+ [cytosol] + Sodium [extracellular space] | several | - | k141_26_15 | -
OXAt_1 | Oxalate [extracellular space] <-> Oxalate [cytosol] | several | - | - | -
PHEt2r: L phenylalanine reversible transport via proton symport | H+ [extracellular space] + L-Phenylalanine [extracellular space] -> H+ [cytosol] + L-Phenylalanine [cytosol] | several | - | k141_8_105 or (k141_31_45 and k141_8_93) | -
PIabc: Phosphate transport via ABC system | ATP [cytosol] + H2O [cytosol] + Phosphate [extracellular space] -> ADP [cytosol] + H+ [cytosol] + 2 Phosphate [cytosol] | several | 3.6.3.27 | k141_31_27 or k141_31_28 or k141_31_29 or (k141_31_27 and k141_31_29) or (k141_31_28 and k141_31_29) or (k141_31_26 and k141_31_28 and k141_31_29) or (k141_31_27 and k141_31_28 and k141_31_29) or (k141_31_26 and k141_31_27 and k141_31_28 and k141_31_29) | -
PPAP_Et: Propanoyl phosphate transport (transport mechanism unknown - evidence from biolog data) | Propanoyl phosphate [extracellular space] <-> Propanoyl phosphate [cytosol] | several | - | - | -
PPIabc: Diphosphate transport in via ABC system | ATP [cytosol] + H2O [cytosol] + Diphosphate [extracellular space] -> ADP [cytosol] + H+ [cytosol] + Phosphate [cytosol] + Diphosphate [cytosol] | several | - | k141_31_29 | -
PROHISGLUtr: Tripeptide Opp3 transport | ATP [cytosol] + H2O [cytosol] + Proline-histidine-glutamine tripeptide [extracellular space] -> ADP [cytosol] + H+ [cytosol] + Phosphate [cytosol] + Proline-histidine-glutamine tripeptide [cytosol] | several | - | k141_16_196 and k141_21_150 and k141_21_152 | -
PROabc: L-proline transport via ABC system | ATP [cytosol] + H2O [cytosol] + L-Proline [extracellular space] -> ADP [cytosol] + H+ [cytosol] + Phosphate [cytosol] + L-Proline [cytosol] | several | - | k141_16_98 or k141_16_99 or k141_21_29 or k141_32_183 or (k141_21_28 and k141_21_29) | -
PTRCabc: Putrescine transport via ABC system | ATP [cytosol] + H2O [cytosol] + Putrescine [extracellular space] -> ADP [cytosol] + H+ [cytosol] + Phosphate [cytosol] + Putrescine [cytosol] | several | 3.6.3.31 | k141_16_193 or k141_16_223 or k141_16_31 or k141_21_214 or k141_26_4 or k141_27_52 or (k141_16_268 and k141_32_317) | -
AGMPTRCtpp: Agmatine/putrescine antiporter (periplasm) | Agmatine [periplasm] + Putrescine [cytosol] <-> Agmatine [cytosol] + Putrescine [periplasm] | several | - | k141_8_93 | -
RIBFLVt2: Riboflavin transport in via proton symport | H+ [extracellular space] + Riboflavin C17H20N4O6 [extracellular space] -> H+ [cytosol] + Riboflavin C17H20N4O6 [cytosol] | several | - | k141_13_11 and k141_16_67 | -
RMN_Et: L-Rhamnose transport (transport mechanism unknown - evidence from biolog data) | L-Rhamnose [extracellular space] <-> L-Rhamnose [cytosol] | several | - | - | -
RMNabc: L-rhamnose transport (ATP-dependent) | ATP [cytosol] + H2O [cytosol] + L-Rhamnose [extracellular space] -> ADP [cytosol] + H+ [cytosol] + Phosphate [cytosol] + L-Rhamnose [cytosol] | several | - | k141_21_150 and k141_21_151 and k141_21_183 and k141_21_186 | -
SERGLUGLNtr: Tripeptide transport | ATP [cytosol] + H2O [cytosol] + Serine-glutamine-glycine tripeptide [extracellular space] -> ADP [cytosol] + H+ [cytosol] + Phosphate [cytosol] + Serine-glutamine-glycine tripeptide [cytosol] | several | - | k141_16_196 and k141_21_150 and k141_21_152 | -
SERabcpp: L-serine transport via ABC system (periplasm) | ATP [cytosol] + H2O [cytosol] + L-Serine [periplasm] -> ADP [cytosol] + H+ [cytosol] + Phosphate [cytosol] + L-Serine [cytosol] | several | - | k141_16_248 and k141_8_78 and k141_8_79 and k141_8_80 and k141_8_81 | -
SERt2r: L serine reversible transport via proton symport | H+ [extracellular space] + L-Serine [extracellular space] -> H+ [cytosol] + L-Serine [cytosol] | several | - | k141_8_105 or k141_8_93 | -
SKMt2 | H+ [extracellular space] + Shikimate [extracellular space] -> H+ [cytosol] + Shikimate [cytosol] | several | - | k141_8_89 | -
SMIA1abc: Siderophore Mediated Iron Acquisition: Staphyloferrin A transport via ABC | ATP [cytosol] + H2O [cytosol] + Iron bound extracellular staphyloferrin B [extracellular space] -> ADP [cytosol] + Fe2+ [cytosol] + H+ [cytosol] + Phosphate [cytosol] + Staphyloferrin B [cytosol] | several | - | k141_21_131 | -
STFRNBt | Staphyloferrin B [cytosol] -> Staphyloferrin B [extracellular space] | several | - | - | -
SMIA2abc: Siderophore Mediated Iron Acquisition: Staphyloferrin B transport via ABC | ATP [cytosol] + H2O [cytosol] + Iron bound extracellular staphyloferrin A [extracellular space] -> ADP [cytosol] + Fe2+ [cytosol] + H+ [cytosol] + Phosphate [cytosol] + Staphyloferrin A [cytosol] | several | - | k141_21_131 | -
SMIA1Eabc: Siderophore Mediated Iron Acquisition: Staphyloferrin A export | ATP [cytosol] + H2O [cytosol] + Staphyloferrin A [cytosol] -> ADP [cytosol] + H+ [cytosol] + Phosphate [cytosol] + Staphyloferrin A [extracellular space] | several | - | k141_21_131 | -
SPMDabc: Spermidine transport via ABC system | ATP [cytosol] + H2O [cytosol] + Spermidine [extracellular space] -> ADP [cytosol] + H+ [cytosol] + Phosphate [cytosol] + Spermidine [cytosol] | several | 3.6.3.31 | k141_16_223 or k141_21_214 or k141_27_52 or (k141_16_268 and k141_32_317) | -
SUCRabcpp_syn: Sucrose ABC transporter (periplasm) | ATP [cytosol] + H2O [cytosol] + Sucrose [periplasm] -> ADP [cytosol] + H+ [cytosol] + Phosphate [cytosol] + Sucrose [cytosol] | several | - | k141_25_4 and k141_27_24 and k141_5_14 | -
SUCpts: Sucrose transport via PEP:Pyr PTS | Phosphoenolpyruvate [cytosol] + Sucrose [extracellular space] -> Pyruvate [cytosol] + Sucrose 6-phosphate [cytosol] | several | - | k141_16_329 or k141_25_16 or (k141_16_329 and k141_25_16) | -
SULabc: Sulfate transport via ABC system | ATP [cytosol] + H2O [cytosol] + Sulfate [extracellular space] -> ADP [cytosol] + H+ [cytosol] + Phosphate [cytosol] + Sulfate [cytosol] | several | 3.6.3.25 | k141_13_24 or k141_21_155 or k141_21_214 | -
St: Sulfur diffusion | Sulfur [extracellular space] <-> Sulfur [cytosol] | several | - | none (spontaneous) | -
TARTRt7: Tartrate/succinate antiporter | Succinate [cytosol] + L-tartrate [extracellular space] <-> Succinate [extracellular space] + L-tartrate [cytosol] | several | - | - | -
TAURabc: Taurine transport via ABC system | ATP [cytosol] + H2O [cytosol] + Taurine [extracellular space] -> ADP [cytosol] + H+ [cytosol] + Phosphate [cytosol] + Taurine [cytosol] | several | 3.6.3.36 | k141_16_193 or k141_16_280 or k141_16_31 or k141_32_283 | -
THMabc: Thiamine transport via ABC system | ATP [cytosol] + H2O [cytosol] + Thiamin [extracellular space] -> ADP [cytosol] + H+ [cytosol] + Phosphate [cytosol] + Thiamin [cytosol] | several | - | k141_13_24 and k141_21_15 | -
THRt2r: L threonine reversible transport via proton symport | H+ [extracellular space] + L-Threonine [extracellular space] -> H+ [cytosol] + L-Threonine [cytosol] | several | - | k141_8_105 | -
TREabc: Trehalose  transport via ABC system | ATP [cytosol] + H2O [cytosol] + Trehalose [extracellular space] -> ADP [cytosol] + H+ [cytosol] + Phosphate [cytosol] + Trehalose [cytosol] | several | - | k141_5_15 or (k141_27_24 and k141_27_5) | -
TREpts: Trehalose transport via PEP:Pyr PTS | Phosphoenolpyruvate [cytosol] + Trehalose [extracellular space] -> Pyruvate [cytosol] + Alpha,alpha'-Trehalose 6-phosphate [cytosol] | several | 2.7.1.69 | k141_25_16 | -
TRPt2r: L tryptophan reversible transport via proton symport | H+ [extracellular space] + L-Tryptophan [extracellular space] -> H+ [cytosol] + L-Tryptophan [cytosol] | several | - | k141_8_105 or k141_8_93 | -
TSULabc: Thiosulfate transport via ABC system | ATP [cytosol] + H2O [cytosol] + Thiosulfate [extracellular space] -> ADP [cytosol] + H+ [cytosol] + Phosphate [cytosol] + Thiosulfate [cytosol] | several | 3.6.3.25 | k141_21_155 | -
TYRt2r: L tyrosine reversible transport via proton symport | H+ [extracellular space] + L-Tyrosine [extracellular space] -> H+ [cytosol] + L-Tyrosine [cytosol] | several | - | k141_8_105 or k141_8_93 | -
URATEt_1: Urate permease | H+ [extracellular space] + Urate [extracellular space] -> H+ [cytosol] + Urate [cytosol] | several | - | k141_13_42 or k141_32_99 | -
URAt2: Uracil transport in via proton symport | H+ [extracellular space] + Uracil [extracellular space] -> H+ [cytosol] + Uracil [cytosol] | several | - | k141_13_42 or k141_16_35 | -
VALabc: L-valine transport via ABC system | ATP [cytosol] + H2O [cytosol] + L-Valine [extracellular space] -> ADP [cytosol] + H+ [cytosol] + Phosphate [cytosol] + L-Valine [cytosol] | several | - | k141_16_98 or k141_16_99 or k141_32_183 or (k141_16_244 and k141_16_245 and k141_16_246 and k141_16_247 and k141_16_248) | -
VALt2r: L valine reversible transport via proton symport | H+ [extracellular space] + L-Valine [extracellular space] -> H+ [cytosol] + L-Valine [cytosol] | several | - | k141_16_183 or (k141_16_16 and k141_16_17) | -
XANt2: Xanthine transport in via proton symport | H+ [extracellular space] + Xanthine [extracellular space] -> H+ [cytosol] + Xanthine [cytosol] | several | - | k141_32_99 | -
XYL3abc: Xylotriose ABC transport | ATP [cytosol] + H2O [cytosol] + Xylotriose [extracellular space] -> ADP [cytosol] + H+ [cytosol] + Phosphate [cytosol] + Xylotriose [cytosol] | several | - | k141_32_104 | -
XYLANabc: Oligo-xylan ABC transport | ATP [cytosol] + H2O [cytosol] + Xylan (4 backbone units, 1 glcur side chain) [extracellular space] -> ADP [cytosol] + H+ [cytosol] + Phosphate [cytosol] + Xylan (4 backbone units, 1 glcur side chain) [cytosol] | several | - | k141_32_104 or (k141_21_150 and k141_21_151 and k141_21_183) | -
XYLBabc: Xylobiose ABC transport | ATP [cytosol] + H2O [cytosol] + Xylobiose [extracellular space] -> ADP [cytosol] + H+ [cytosol] + Phosphate [cytosol] + Xylobiose [cytosol] | several | - | k141_32_104 | -
XYLabc: D-xylose transport via ABC system | ATP [cytosol] + H2O [cytosol] + D-Xylose [extracellular space] -> ADP [cytosol] + H+ [cytosol] + Phosphate [cytosol] + D-Xylose [cytosol] | several | - | k141_32_104 or (k141_16_84 and k141_8_78) or (k141_21_150 and k141_21_151 and k141_21_183) | -
XYLt2: D-xylose transport in via proton symport | H+ [extracellular space] + D-Xylose [extracellular space] -> H+ [cytosol] + D-Xylose [cytosol] | several | - | k141_27_52 or k141_5_43 | -
r0963: Facilitated diffusion | Folate [extracellular space] -> Folate [cytosol] | several | - | k141_13_11 and k141_16_67 | -
ACTNabc: Acetoin transport via ABC system | R Acetoin [extracellular space] + ATP [cytosol] + H2O [cytosol] -> R Acetoin [cytosol] + ADP [cytosol] + H+ [cytosol] + Phosphate [cytosol] | several | - | k141_16_64 or (k141_13_70 and k141_16_165 and k141_16_167) | -
ACTNabc1: Acetoin efflux  via ABC system | R Acetoin [cytosol] + ATP [cytosol] + H2O [cytosol] -> R Acetoin [extracellular space] + ADP [cytosol] + H+ [cytosol] + Phosphate [cytosol] | several | - | k141_13_70 and k141_16_165 and k141_16_167 | -
CD2t4: Cadminum transport out via antiport | Cadmium [cytosol] + H+ [extracellular space] + Potassium [extracellular space] -> Cadmium [extracellular space] + H+ [cytosol] + Potassium [cytosol] | several | - | k141_21_207 | -
Kt1: Potassium transport via uniport (facilitated diffusion) | Potassium [extracellular space] <-> Potassium [cytosol] | several | - | k141_13_64 | -
NH4t4: Ammonium transport out via K+ antiport | Potassium [cytosol] + Ammonium [extracellular space] -> Potassium [extracellular space] + Ammonium [cytosol] | several | - | k141_26_16 | -
Kabc: Potassium ABC transporter | ATP [cytosol] + H2O [cytosol] + Potassium [extracellular space] -> ADP [cytosol] + H+ [cytosol] + Potassium [cytosol] + Phosphate [cytosol] | several | 3.6.3.10, 3.6.3.12 | k141_8_64 | -
ZN2t4: Zinc transport out via antiport | H+ [extracellular space] + Potassium [extracellular space] + Zinc [cytosol] -> H+ [cytosol] + Potassium [cytosol] + Zinc [extracellular space] | several | - | k141_21_207 | -
ZNabc: Zinc transport via ABC system | ATP [cytosol] + H2O [cytosol] + Zinc [extracellular space] -> ADP [cytosol] + H+ [cytosol] + Phosphate [cytosol] + Zinc [cytosol] | several | 3.6.3.5 | k141_21_214 or k141_32_16 or k141_32_164 or k141_32_17 or k141_8_64 or (k141_32_17 and k141_32_19) or (k141_16_197 and k141_16_199 and k141_16_200) | -
CHLabc: Choline transport via ABC system | ATP [cytosol] + Choline [extracellular space] + H2O [cytosol] -> ADP [cytosol] + Choline [cytosol] + H+ [cytosol] + Phosphate [cytosol] | several | - | k141_13_43 or k141_21_131 or (k141_13_70 and k141_18_101) | -
CHLabc_rev: T00114b | ATP [cytosol] + Choline [cytosol] + H2O [cytosol] -> ADP [cytosol] + Choline [extracellular space] + H+ [cytosol] + Phosphate [cytosol] | several | - | - | -
COBALTt5: Cobalt (Co+2) transport via diffusion (extracellular to cytoplasm) | Co2+ [cytosol] <-> Co2+ [extracellular space] | several | - | k141_32_298 | -
COabc: Cobalt transport via ABC system | ATP [cytosol] + Co2+ [extracellular space] + H2O [cytosol] -> ADP [cytosol] + Co2+ [cytosol] + H+ [cytosol] + Phosphate [cytosol] | several | - | k141_13_11 or k141_16_67 or k141_32_149 or (k141_16_197 and k141_16_199 and k141_16_200) | -
Cuabc: Copper transport via ABC system | ATP [cytosol] + Copper [extracellular space] + H2O [cytosol] -> ADP [cytosol] + Copper [cytosol] + H+ [cytosol] + Phosphate [cytosol] | several | 3.6.3.4 | k141_3_12 | -
Cut1: Copper export via ATPase | ATP [cytosol] + Copper [cytosol] + H2O [cytosol] -> ADP [cytosol] + Copper [extracellular space] + H+ [cytosol] + Phosphate [cytosol] | several | 3.6.3.4 | k141_3_12 | -
MG2abc: Magnesium transport via ABC system | ATP [cytosol] + H2O [cytosol] + Magnesium [extracellular space] -> ADP [cytosol] + H+ [cytosol] + Magnesium [cytosol] + Phosphate [cytosol] | several | 3.6.3.2 | k141_32_298 | -
MGt5: Magnesium transport in/out via permease (no H+) | Magnesium [cytosol] <-> Magnesium [extracellular space] | several | - | k141_32_298 | -
MNabc: Manganese transport via ABC system | ATP [cytosol] + H2O [cytosol] + Manganese [extracellular space] -> ADP [cytosol] + H+ [cytosol] + Manganese [cytosol] + Phosphate [cytosol] | several | 3.6.3.35 | k141_21_214 or k141_32_270 or (k141_32_16 and k141_32_17) or (k141_32_17 and k141_32_19) | -
MNabc_rev: T0034b | ATP [cytosol] + H2O [cytosol] + Manganese [cytosol] -> ADP [cytosol] + H+ [cytosol] + Manganese [extracellular space] + Phosphate [cytosol] | several | 3.6.3.35 | k141_32_16 | -
MNt2: Manganese transport in via proton symport | H+ [extracellular space] + Manganese [extracellular space] -> H+ [cytosol] + Manganese [cytosol] | several | - | k141_18_16 | -
Mn2t | 2 H+ [extracellular space] + Manganese [cytosol] -> 2 H+ [cytosol] + Manganese [extracellular space] | several | - | k141_18_16 | -
MOBDabc: Molybdate transport via ABC system | ATP [cytosol] + H2O [cytosol] + Molybdate [extracellular space] -> ADP [cytosol] + H+ [cytosol] + Molybdate [cytosol] + Phosphate [cytosol] | several | 3.6.3.29 | k141_13_43 or (k141_16_268 and k141_25_82) | -
MOBDabc_rev: T06232b | ATP [cytosol] + H2O [cytosol] + Molybdate [cytosol] -> ADP [cytosol] + H+ [cytosol] + Molybdate [extracellular space] + Phosphate [cytosol] | several | 3.6.3.29 | k141_16_268 and k141_25_82 | -
NIabc: Nickel transport via ABC system | ATP [cytosol] + H2O [cytosol] + Nickel [extracellular space] -> ADP [cytosol] + H+ [cytosol] + Nickel [cytosol] + Phosphate [cytosol] | several | 3.6.3.24 | k141_21_185 or k141_21_28 or (k141_16_196 and k141_21_151 and k141_21_185) or (k141_16_197 and k141_16_199 and k141_16_200) | -
NIt5: Nickel transport in/out via permease(noH+) | Nickel [cytosol] <-> Nickel [extracellular space] | several | - | - | -
RIBabc: D-ribose transport via ABC system | ATP [cytosol] + H2O [cytosol] + D-Ribose [extracellular space] -> ADP [cytosol] + H+ [cytosol] + Phosphate [cytosol] + D-Ribose [cytosol] | several | 3.6.3.17 | (k141_16_82 and k141_16_84) or (k141_16_83 and k141_16_84) or (k141_27_17 and k141_27_51) or (k141_27_24 and k141_27_5) or (k141_16_82 and k141_16_84 and k141_16_85) or (k141_16_82 and k141_16_85 and k141_18_101) or (k141_16_83 and k141_16_84 and k141_16_85) or (k141_25_3 and k141_25_4 and k141_27_24) | -
RIBabc1: D ribose transport out via ABC system | ATP [cytosol] + H2O [cytosol] + D-Ribose [cytosol] -> ADP [cytosol] + H+ [cytosol] + Phosphate [cytosol] + D-Ribose [extracellular space] | several | - | k141_16_82 and k141_16_84 and k141_16_85 | -